Glycerophospholipid metabolism in Plasmodium falciparum 3D7
Subsystem of Plasmodium falciparum 3D7_GCF_000002765.6.faa (wupeng1998/PEAR), a genome-scale metabolic model of Plasmodium falciparum 3D7. It holds 52 reactions and 4 genes.
The model file names no subsystems; reactions are grouped by the subsystem or pathway that their identifiers have in BiGG, VMH, KEGG or MetaCyc, so a group may be only a fragment of its pathway.

- 2-Acyl-sn-glycero-3-phosphoglycerol (n-C14:0) + ATP + Tetradecanoate (n-C14:0) -> AMP + Phosphatidylglycerol (ditetradecanoyl, n-C14:0) + Diphosphate in the cytosol. 2-acyl-glycerophospho-glycerol acyltransferase (n-C14:0), no gene assigned.
- 2-Acyl-sn-glycero-3-phosphoglycerol (n-C16:0) + ATP + Hexadecanoate (n-C16:0) -> AMP + Phosphatidylglycerol (dihexadecanoyl, n-C16:0) + Diphosphate in the cytosol. 2-acyl-glycerophospho-glycerol acyltransferase (n-C16:0), no gene assigned.
- 2-Acyl-sn-glycero-3-phosphoglycerol (n-C18:0) + ATP + Octadecanoate (n-C18:0) -> AMP + Phosphatidylglycerol (dioctadecanoyl, n-C18:0) + Diphosphate in the cytosol. 2-acyl-glycerophospho-glycerol acyltransferase (n-C18:0), no gene assigned.
- 2-Acyl-sn-glycero-3-phosphoglycerol (n-C18:1) + ATP + Octadecenoate (n-C18:1) -> AMP + Phosphatidylglycerol (dioctadec-11-enoyl, n-C18:1) + Diphosphate in the cytosol. 2-acyl-glycerophospho-glycerol acyltransferase (n-C18:1), no gene assigned.
- Dodecanoyl-ACP (n-C12:0ACP) + H+ + Phosphate -> Acyl carrier protein + Dodecanoly-phosphate (n-C12:0) in the cytosol. Acyl-(acyl carrier protein):phosphate acyltransferase (C12:0), encoded by XP_001349595.1.
- Dodecanoly-phosphate (n-C12:0) + H2O -> Dodecanoate (n-C12:0) + 2 H+ + Phosphate in the cytosol. Acylphosphatase (C12:0), no gene assigned.
- 2-Acyl-sn-glycero-3-phosphoethanolamine (n-C12:0) + ATP + Dodecanoate (n-C12:0) -> AMP + Phosphatidylethanolamine (didodecanoyl, n-C12:0) + Diphosphate in the cytosol. 2-acyl-glycerophospho-ethanolamine acyltransferase (n-C12:0), no gene assigned.
- 2-Acyl-sn-glycero-3-phosphoglycerol (n-C12:0) + ATP + Dodecanoate (n-C12:0) -> AMP + Phosphatidylglycerol (didodecanoyl, n-C12:0) + Diphosphate in the cytosol. 2-acyl-glycerophospho-glycerol acyltransferase (n-C12:0), no gene assigned.
- H+ + Phosphate + Cis-tetradec-7-enoyl-[acyl-carrier protein] (n-C14:1) -> Acyl carrier protein + Tetradecanoyl-phosphate (n-C14:1) in the cytosol. Acyl-(acyl carrier protein):phosphate acyltransferase (C14:1), encoded by XP_001349595.1.
- H2O + Tetradecanoyl-phosphate (n-C14:1) -> 2 H+ + Phosphate + Tetradecenoate (n-C14:1) in the cytosol. Acylphosphatase (C14:1), no gene assigned.
- 2-Acyl-sn-glycero-3-phosphoethanolamine (n-C14:1) + ATP + Tetradecenoate (n-C14:1) -> AMP + Phosphatidylethanolamine (ditetradec-7-enoyl, n-C14:1) + Diphosphate in the cytosol. 2-acyl-glycerophospho-ethanolamine acyltransferase (n-C14:1), no gene assigned.
- 2-Acyl-sn-glycero-3-phosphoglycerol (n-C14:1) + ATP + Tetradecenoate (n-C14:1) -> AMP + Phosphatidylglycerol (ditetradec-7-enoyl, n-C14:1) + Diphosphate in the cytosol. 2-acyl-glycerophospho-glycerol acyltransferase (n-C14:1), no gene assigned.
- H+ + Cis-hexadec-9-enoyl-[acyl-carrier protein] (n-C16:1) + Phosphate -> Acyl carrier protein + Hexadecanoyl-phosphate (n-C16:1) in the cytosol. Acyl-(acyl carrier protein):phosphate acyltransferase (C16:1), encoded by XP_001349595.1.
- H2O + Hexadecanoyl-phosphate (n-C16:1) -> 2 H+ + Hexadecenoate (n-C16:1) + Phosphate in the cytosol. Acylphosphatase (C16:1), no gene assigned.
- 2-Acyl-sn-glycero-3-phosphoethanolamine (n-C16:1) + ATP + Hexadecenoate (n-C16:1) -> AMP + Phosphatidylethanolamine (dihexadec-9enoyl, n-C16:1) + Diphosphate in the cytosol. 2-acyl-glycerophospho-ethanolamine acyltransferase (n-C16:1), no gene assigned.
- 2-Acyl-sn-glycero-3-phosphoglycerol (n-C16:1) + ATP + Hexadecenoate (n-C16:1) -> AMP + Phosphatidylglycerol (dihexadec-9-enoyl, n-C16:1) + Diphosphate in the cytosol. 2-acyl-glycerophospho-glycerol acyltransferase (n-C16:1), no gene assigned.
- 1,2-Diacyl-sn-glycerol (ditetradecanoyl, n-C14:0) + ATP -> ADP + H+ + 1,2-ditetradecanoyl-sn-glycerol 3-phosphate in the cytosol. Diacylglycerol kinase (n-C14:0), no gene assigned.
- 1,2-Diacyl-sn-glycerol (dihexadecanoyl, n-C16:0) + ATP -> ADP + H+ + 1,2-dihexadecanoyl-sn-glycerol 3-phosphate in the cytosol. Diacylglycerol kinase (n-C16:0) (EC 2.7.1.107), no gene assigned.
- 1,2-Diacyl-sn-glycerol (dioctadecanoyl, n-C18:0) + ATP -> ADP + H+ + 1,2-dioctadecanoyl-sn-glycerol 3-phosphate in the cytosol. Diacylglycerol kinase (n-C18:0), no gene assigned.
- 1,2-Diacyl-sn-glycerol (dioctadec-11-enoyl, n-C18:1) + ATP -> ADP + H+ + 1,2-dioctadec-11-enoyl-sn-glycerol 3-phosphate in the cytosol. Diacylglycerol kinase (n-C18:1), no gene assigned.
- Dihydroxyacetone phosphate + H+ + NADH <-> Glycerol 3-phosphate + NAD+ in the cytosol. Glycerol 3 phosphate dehydrogenase  NAD (EC 1.1.1.8, 1.1.1.94), encoded by XP_001350565.1.
- Dodecanoyl-ACP (n-C12:0ACP) + Glycerol 3-phosphate -> 1-dodecanoyl-sn-glycerol 3-phosphate + Acyl carrier protein in the cytosol. Glycerol-3-phosphate acyltransferase (C12:0) (EC 2.3.1.15), encoded by XP_001349595.1.
- 1-dodecanoyl-sn-glycerol 3-phosphate + Dodecanoyl-ACP (n-C12:0ACP) -> Acyl carrier protein + 1,2-didodecanoyl-sn-glycerol 3-phosphate in the cytosol. 1-tetradecanoyl-sn-glycerol 3-phosphate O-acyltransferase (n-C12:0) (EC 2.3.1.51), no gene assigned.
- Glycerol 3-phosphate + Cis-tetradec-7-enoyl-[acyl-carrier protein] (n-C14:1) -> 1-tetradec-7-enoyl-sn-glycerol 3-phosphate + Acyl carrier protein in the cytosol. Glycerol-3-phosphate acyltransferase (C14:1) (EC 2.3.1.15), encoded by XP_001349595.1.
- 1-tetradec-7-enoyl-sn-glycerol 3-phosphate + Cis-tetradec-7-enoyl-[acyl-carrier protein] (n-C14:1) -> Acyl carrier protein + 1,2-ditetradec-7-enoyl-sn-glycerol 3-phosphate in the cytosol. 1-tetradec-7-enoyl-sn-glycerol 3-phosphate O-acyltransferase (n-C14:1) (EC 2.3.1.51), no gene assigned.
- Glycerol 3-phosphate + Cis-hexadec-9-enoyl-[acyl-carrier protein] (n-C16:1) -> 1-hexadec-9-enoyl-sn-glycerol 3-phosphate + Acyl carrier protein in the cytosol. Glycerol-3-phosphate acyltransferase (C16:1) (EC 2.3.1.15), encoded by XP_001349595.1.
- 1-hexadec-9-enoyl-sn-glycerol 3-phosphate + Cis-hexadec-9-enoyl-[acyl-carrier protein] (n-C16:1) -> Acyl carrier protein + 1,2-dihexadec-9-enoyl-sn-glycerol 3-phosphate in the cytosol. 1-hexadec-7-enoyl-sn-glycerol 3-phosphate O-acyltransferase (n-C16:1) (EC 2.3.1.51), no gene assigned.
- Sn-Glycero-3-phosphocholine + H2O -> Choline + Glycerol 3-phosphate + H+ in the cytosol. Glycerophosphodiester phosphodiesterase (Glycerophosphocholine) (EC 3.1.4.2, 3.1.4.46), encoded by XP_001348233.1.
- ATP + Choline -> ADP + Choline phosphate + H+ in the cytosol. Choline kinase (EC 2.7.1.32), encoded by XP_001348193.1.
- Choline phosphate + H2O -> Choline + Phosphate in the cytosol. Choline phosphate phosphatase (EC 3.1.3.75), no gene assigned.
- Sn-Glycero-3-phosphoethanolamine + H2O -> Ethanolamine + Glycerol 3-phosphate + H+ in the cytosol. Glycerophosphodiester phosphodiesterase (Glycerophosphoethanolamine) (EC 3.1.4.2, 3.1.4.46), encoded by XP_001348233.1.
- Glycerophosphoglycerol + H2O -> Glycerol 3-phosphate + Glycerol + H+ in the cytosol. Glycerophosphodiester phosphodiesterase (Glycerophosphoglycerol) (EC 3.1.4.46), encoded by XP_001348233.1.
- 2-dodecanoyl-sn-glycerol 3-phosphate + H2O -> Dodecanoate (n-C12:0) + Glycerol 3-phosphate + 2 H+ in the cytosol. Lysophospholipase L2 (2-acylglycerophosphotidate, n-C12:0) (EC 3.1.1.5), no gene assigned.
- 2-tetradec-7-enoyl-sn-glycerol 3-phosphate + H2O -> Glycerol 3-phosphate + 2 H+ + Tetradecenoate (n-C14:1) in the cytosol. Lysophospholipase L2 (2-acylglycerophosphotidate, n-C14:1) (EC 3.1.1.5), no gene assigned.
- 2-hexadec-9-enoyl-sn-glycerol 3-phosphate + H2O -> Glycerol 3-phosphate + 2 H+ + Hexadecenoate (n-C16:1) in the cytosol. Lysophospholipase L2 (2-acylglycerophosphotidate, n-C16:1), no gene assigned.
- H2O + 1,2-ditetradecanoyl-sn-glycerol 3-phosphate -> 1,2-Diacyl-sn-glycerol (ditetradecanoyl, n-C14:0) + Phosphate in the periplasm. Phosphatidate phosphatase (periplasmic, n-C14:0), no gene assigned.
- H2O + 1,2-dihexadecanoyl-sn-glycerol 3-phosphate -> 1,2-Diacyl-sn-glycerol (dihexadecanoyl, n-C16:0) + Phosphate in the periplasm. Phosphatidate phosphatase (periplasmic, n-C16:0) (EC 3.1.3.4), no gene assigned.
- H2O + 1,2-dioctadecanoyl-sn-glycerol 3-phosphate -> 1,2-Diacyl-sn-glycerol (dioctadecanoyl, n-C18:0) + Phosphate in the periplasm. Phosphatidate phosphatase (periplasmic, n-C18:0), no gene assigned.
- H2O + 1,2-dioctadec-11-enoyl-sn-glycerol 3-phosphate -> 1,2-Diacyl-sn-glycerol (dioctadec-11-enoyl, n-C18:1) + Phosphate in the periplasm. Phosphatidate phosphatase (periplasmic, n-C18:1), no gene assigned.
- H2O + 1,2-didodecanoyl-sn-glycerol 3-phosphate -> 2-dodecanoyl-sn-glycerol 3-phosphate + Dodecanoate (n-C12:0) in the periplasm. Phospholipase A1 (phosphatidate, n-C12:0) (periplasm) (EC 3.1.1.32), no gene assigned.
- H2O + 1,2-ditetradec-7-enoyl-sn-glycerol 3-phosphate -> 2-tetradec-7-enoyl-sn-glycerol 3-phosphate + Tetradecenoate (n-C14:1) in the periplasm. Phospholipase A1 (phosphatidate, n-C14:1) (periplasm) (EC 3.1.1.32), no gene assigned.
- H2O + 1,2-dihexadec-9-enoyl-sn-glycerol 3-phosphate -> 2-hexadec-9-enoyl-sn-glycerol 3-phosphate + Hexadecenoate (n-C16:1) in the periplasm. Phospholipase A1 (phosphatidate, n-C16:1) (periplasm), no gene assigned.
- H2O + Phosphatidylethanolamine (didodecanoyl, n-C12:0) -> 2-Acyl-sn-glycero-3-phosphoethanolamine (n-C12:0) + Dodecanoate (n-C12:0) + H+ in the periplasm. Phospholipase A1 (phosphatidylethanolamine, n-C12:0) (periplasm), no gene assigned.
- H2O + Phosphatidylethanolamine (ditetradec-7-enoyl, n-C14:1) -> 2-Acyl-sn-glycero-3-phosphoethanolamine (n-C14:1) + H+ + Tetradecenoate (n-C14:1) in the periplasm. Phospholipase A1 (phosphatidylethanolamine, n-C14:1) (periplasm), no gene assigned.
- H2O + Phosphatidylethanolamine (dihexadec-9enoyl, n-C16:1) -> 2-Acyl-sn-glycero-3-phosphoethanolamine (n-C16:1) + H+ + Hexadecenoate (n-C16:1) in the periplasm. Phospholipase A1 (phosphatidylethanolamine, n-C16:1) (periplasm), no gene assigned.
- H2O + Phosphatidylglycerol (didodecanoyl, n-C12:0) -> 2-Acyl-sn-glycero-3-phosphoglycerol (n-C12:0) + Dodecanoate (n-C12:0) + H+ in the periplasm. Phospholipase A1 (phosphatidylglycerol, n-C12:0) (periplasm), no gene assigned.
- H2O + Phosphatidylglycerol (ditetradecanoyl, n-C14:0) -> 2-Acyl-sn-glycero-3-phosphoglycerol (n-C14:0) + H+ + Tetradecanoate (n-C14:0) in the periplasm. Phospholipase A1 (phosphatidylglycerol, n-C14:0) (periplasm), no gene assigned.
- H2O + Phosphatidylglycerol (ditetradec-7-enoyl, n-C14:1) -> 2-Acyl-sn-glycero-3-phosphoglycerol (n-C14:1) + H+ + Tetradecenoate (n-C14:1) in the periplasm. Phospholipase A1 (phosphatidylglycerol, n-C14:1) (periplasm), no gene assigned.
- H2O + Phosphatidylglycerol (dihexadecanoyl, n-C16:0) -> 2-Acyl-sn-glycero-3-phosphoglycerol (n-C16:0) + H+ + Hexadecanoate (n-C16:0) in the periplasm. Phospholipase A1 (phosphatidylglycerol, n-C16:0) (periplasm), no gene assigned.
- H2O + Phosphatidylglycerol (dihexadec-9-enoyl, n-C16:1) -> 2-Acyl-sn-glycero-3-phosphoglycerol (n-C16:1) + H+ + Hexadecenoate (n-C16:1) in the periplasm. Phospholipase A1 (phosphatidylglycerol, n-C16:1) (periplasm), no gene assigned.
- H2O + Phosphatidylglycerol (dioctadecanoyl, n-C18:0) -> 2-Acyl-sn-glycero-3-phosphoglycerol (n-C18:0) + H+ + Octadecanoate (n-C18:0) in the periplasm. Phospholipase A1 (phosphatidylglycerol, n-C18:0) (periplasm), no gene assigned.
- H2O + Phosphatidylglycerol (dioctadec-11-enoyl, n-C18:1) -> 2-Acyl-sn-glycero-3-phosphoglycerol (n-C18:1) + H+ + Octadecenoate (n-C18:1) in the periplasm. Phospholipase A1 (phosphatidylglycerol, n-C18:1) (periplasm), no gene assigned.

Genes: XP_001349595.1, XP_001348193.1, XP_001350565.1, XP_001348233.1